A KEGG organism pathway
Organism: Halomicrobium sp. ZPS1 (Prokaryotes > Archaea > Methanobacteriota > Halomicrobium)
Projected from a reference pathway through KEGG orthologs, so not all of it need apply to this organism.
Only part of this genome's gene assignments is listed here.

[Reactions]
- L-Glutamate <=> Ammonia + 2-Oxoglutarate. L-Glutamate + NAD+ + H2O <=> 2-Oxoglutarate + Ammonia + NADH + H+ (R00243, EC 1.4.1.3). Catalysed by glutamate dehydrogenase (NAD(P)+): GBQ70_02910.
- L-Glutamate <=> Ammonia + 2-Oxoglutarate. L-Glutamate + NADP+ + H2O <=> 2-Oxoglutarate + Ammonia + NADPH + H+ (R00248, EC 1.4.1.3). Catalysed by glutamate dehydrogenase (NAD(P)+): GBQ70_02910.
- L-Glutamate => L-Glutamine. ATP + L-Glutamate + Ammonia <=> ADP + Orthophosphate + L-Glutamine (R00253, EC 6.3.1.2). Catalysed by glutamine synthetase: glnA (GBQ70_06720).
- L-Glutamine => Ammonia + L-Glutamate. L-Glutamine + H2O <=> L-Glutamate + Ammonia (R00256, EC 3.5.1.2, 6.3.5.5). Catalysed by carbamoyl-phosphate synthase large subunit: GBQ70_10465, carB (GBQ70_11275); carbamoyl-phosphate synthase small subunit: carA (GBQ70_10885); phosphoribosylformylglycinamidine synthase subunit PurQ / glutaminase: purQ (GBQ70_10280).
- L-Glutamine => Carbamoyl phosphate. 2 ATP + L-Glutamine + HCO3- + H2O <=> 2 ADP + Orthophosphate + L-Glutamate + Carbamoyl phosphate (R00575, EC 6.3.5.5). Catalysed by carbamoyl-phosphate synthase large subunit: GBQ70_10465, carB; carbamoyl-phosphate synthase small subunit: carA.
- L-Glutamine => D-Glucosamine 6-phosphate. L-Glutamine + D-Fructose 6-phosphate <=> L-Glutamate + D-Glucosamine 6-phosphate (R00768, EC 2.6.1.16). Catalysed by glutamine---fructose-6-phosphate transaminase (isomerizing): glmS (GBQ70_11270), glmS (GBQ70_13350).
- L-Glutamine => 5-Phosphoribosylamine. 5-Phosphoribosylamine + Diphosphate + L-Glutamate <=> L-Glutamine + 5-Phospho-alpha-D-ribose 1-diphosphate + H2O (R01072, EC 2.4.2.14). Catalysed by amidophosphoribosyltransferase: purF (GBQ70_13635).
- L-Aspartate <=> Oxaloacetate. L-Aspartate + 2-Oxoglutarate <=> Oxaloacetate + L-Glutamate (R00355, EC 2.6.1.1). Catalysed by aspartate aminotransferase: GBQ70_01390.
- L-Asparagine => L-Aspartate. L-Asparagine + H2O <=> L-Aspartate + Ammonia (R00485, EC 3.5.1.1). Catalysed by L-asparaginase / beta-aspartyl-peptidase: GBQ70_10665.
- N6-(1,2-Dicarboxyethyl)-AMP => Fumarate. N6-(1,2-Dicarboxyethyl)-AMP <=> Fumarate + AMP (R01083, EC 4.3.2.2). Catalysed by adenylosuccinate lyase: purB (GBQ70_03020).
- L-Aspartate => N-Carbamoyl-L-aspartate. Carbamoyl phosphate + L-Aspartate <=> Orthophosphate + N-Carbamoyl-L-aspartate (R01397, EC 2.1.3.2). Catalysed by aspartate carbamoyltransferase catalytic subunit: pyrB (GBQ70_14655); aspartate carbamoyltransferase regulatory subunit: GBQ70_14660.
- N-(L-Arginino)succinate => Fumarate. N-(L-Arginino)succinate <=> Fumarate + L-Arginine (R01086, EC 4.3.2.1). Catalysed by argininosuccinate lyase: argH (GBQ70_07030).

Name of this pathway: Alanine, aspartate and glutamate metabolism - Halomicrobium sp. ZPS1
KEGG pathway hazp00250
Class: Metabolism > Amino acid metabolism
